Path2Models BMID000000142197: Valine, leucine and isoleucine degradation
Organism: Helicobacter pylori OK113
9 reactions and 12 genes.
The model assigns no subsystems; reactions are grouped by the KEGG pathway of their KEGG reaction, so a group may be only a fragment of its pathway. Arrows are two-way because the pipeline did not curate directions.

1. succinyl-CoA:acetoacetate CoA-transferase, EC 2.8.3.5
   acetoacetate + succinyl-CoA(5-) ⇌ acetoacetyl-CoA(4-) + succinate(2-)  (intracellular)
   Genes: HPOK113_0703 or HPOK113_0704

2. Acetyl-CoA:acetyl-CoA C-acetyltransferase, EC 2.3.1.16, 2.3.1.9
   CoA + acetoacetyl-CoA(4-) ⇌ 2 acetyl-CoA(4-)  (intracellular)
   Genes: HPOK113_0702

3. L-Isoleucine:oxygen oxidoreductase (deaminating), EC 1.4.3.2
   H2O + L-isoleucine zwitterion + dioxygen ⇌ NH4(+) + hydrogen peroxide + (S)-3-methyl-2-oxovalerate  (intracellular)
   Genes: HPOK113_1381

4. L-Isoleucine:2-oxoglutarate aminotransferase, EC 2.6.1.42, 2.6.1.67
   2-oxoglutarate + L-isoleucine zwitterion ⇌ (S)-3-methyl-2-oxovalerate + L-glutamate  (intracellular)
   Genes: HPOK113_1381

5. L-Valine:2-oxoglutarate aminotransferase, EC 2.6.1.42, 2.6.1.6
   3-methyl-2-oxobutanoate + L-glutamate ⇌ L-valine zwitterion + 2-oxoglutarate  (intracellular)
   Genes: HPOK113_1381

6. L-Leucine:2-oxoglutarate aminotransferase, EC 2.6.1.42, 2.6.1.6, 2.6.1.67
   4-methyl-2-oxopentanoate + L-glutamate ⇌ L-leucine zwitterion + 2-oxoglutarate  (intracellular)
   Genes: HPOK113_1381

7. L-leucine:NAD+ oxidoreductase (deaminating), EC 1.4.1.9
   H(+) + NADH(2-) + NH4(+) + 4-methyl-2-oxopentanoate ⇌ L-leucine zwitterion + H2O + NAD(+)  (intracellular)
   Genes: HPOK113_1381

8. L-Valine:NAD+ oxidoreductase(deaminating), EC 1.4.1.23, 1.4.1.9
   H(+) + NADH(2-) + NH4(+) + 3-methyl-2-oxobutanoate ⇌ L-valine zwitterion + H2O + NAD(+)  (intracellular)
   Genes: HPOK113_1381

9. enzyme N6-(dihydrolipoyl)lysine:NAD+ oxidoreductase, EC 1.8.1.4
   H(+) + NADH(2-) + Enzyme N6-(lipoyl)lysine ⇌ dihydrolipoylprotein + NAD(+)  (intracellular)
   Genes: HPOK113_0605 or HPOK113_0606 or HPOK113_0607 or HPOK113_0608 or HPOK113_1069 or HPOK113_1070 or HPOK113_1071 or HPOK113_1072

Genes: HPOK113_0702, HPOK113_0703, HPOK113_0704, HPOK113_1381, HPOK113_0605, HPOK113_0606, HPOK113_0607, HPOK113_0608, HPOK113_1069, HPOK113_1070, HPOK113_1071, HPOK113_1072